# Biosynthesis of amino acids - Turneriella parva
KEGG pathway tpx01230
Organism: Turneriella parva (Prokaryotes > Bacteria > Spirochaetota > Turneriella)
The steps and any description are KEGG's general ones. This genome's genes are matched to them by orthology.
Class: Pathway map

This map presents a modular architecture of the biosynthesis pathways of twenty amino acids, which may be viewed as consisting of the core part and its extensions. The core part is the KEGG module for conversion of three-carbon compounds from glyceraldehyde-3P to pyruvate, together with the pathways around serine and glycine. This KEGG module is the most conserved one in the KEGG MODULE database and is found in almost all the completely sequenced genomes. The extensions are the pathways containing the reaction modules RM001, RM033, RM032, and RM002 for biosynthesis of branched-chain amino acids (left) and basic amino acids (bottom), and the pathways for biosynthesis of histidine and aromatic amino acids (top right). It is interesting to note that the so-called essential amino acids that cannot be synthesized in human and other organisms generally appear in these extensions. Furthermore, the bottom extension of basic amino acids appears to be most divergent containing multiple pathways for lysine biosynthesis and multiple gene sets for arginine biosynthesis.

## Valine/isoleucine biosynthesis, pyruvate => valine / 2-oxobutanoate => isoleucine (module M00019, complete in this genome)
1. Pyruvate => (S)-2-Acetolactate. (S)-2-Acetolactate + CO2 <=> 2 Pyruvate (R00226, EC 2.2.1.6). Catalysed by acetolactate synthase I/II/III large subunit: Turpa_3281; acetolactate synthase I/III small subunit: Turpa_0408.
2. (S)-2-Acetolactate <=> 3-Hydroxy-3-methyl-2-oxobutanoic acid (R05071, EC 1.1.1.86). Catalysed by ketol-acid reductoisomerase: Turpa_2291.
3. 3-Hydroxy-3-methyl-2-oxobutanoic acid => (R)-2,3-Dihydroxy-3-methylbutanoate. (R)-2,3-Dihydroxy-3-methylbutanoate + NADP+ <=> 3-Hydroxy-3-methyl-2-oxobutanoic acid + NADPH + H+ (R04440, EC 1.1.1.86). Catalysed by ketol-acid reductoisomerase: Turpa_2291.
  Alternative to steps 2-3: (S)-2-Acetolactate => (R)-2,3-Dihydroxy-3-methylbutanoate. (R)-2,3-Dihydroxy-3-methylbutanoate + NADP+ <=> (S)-2-Acetolactate + NADPH + H+ (R04439, EC 1.1.1.86). Catalysed by ketol-acid reductoisomerase: Turpa_2291.
4. (R)-2,3-Dihydroxy-3-methylbutanoate => 3-Methyl-2-oxobutanoic acid. (R)-2,3-Dihydroxy-3-methylbutanoate <=> 3-Methyl-2-oxobutanoic acid + H2O (R04441, EC 4.2.1.9). Catalysed by dihydroxy-acid dehydratase: Turpa_3106.
5. 3-Methyl-2-oxobutanoic acid <=> L-Valine. L-Valine + 2-Oxoglutarate <=> 3-Methyl-2-oxobutanoic acid + L-Glutamate (R01214, EC 2.6.1.42). Catalysed by branched-chain amino acid aminotransferase: Turpa_2852.
6. New starting compound: 2-Oxobutanoate => (S)-2-Aceto-2-hydroxybutanoate. Pyruvate + 2-Oxobutanoate <=> (S)-2-Aceto-2-hydroxybutanoate + CO2 (R08648, EC 2.2.1.6). Catalysed by acetolactate synthase I/II/III large subunit: Turpa_3281; acetolactate synthase I/III small subunit: Turpa_0408.
7. (S)-2-Aceto-2-hydroxybutanoate <=> (R)-3-Hydroxy-3-methyl-2-oxopentanoate (R05069, EC 1.1.1.86). Catalysed by ketol-acid reductoisomerase: Turpa_2291.
8. (R)-3-Hydroxy-3-methyl-2-oxopentanoate => (R)-2,3-Dihydroxy-3-methylpentanoate. (R)-2,3-Dihydroxy-3-methylpentanoate + NADP+ <=> (R)-3-Hydroxy-3-methyl-2-oxopentanoate + NADPH + H+ (R05068, EC 1.1.1.86). Catalysed by ketol-acid reductoisomerase: Turpa_2291.
9. (R)-2,3-Dihydroxy-3-methylpentanoate => (S)-3-Methyl-2-oxopentanoic acid. (R)-2,3-Dihydroxy-3-methylpentanoate <=> (S)-3-Methyl-2-oxopentanoic acid + H2O (R05070, EC 4.2.1.9). Catalysed by dihydroxy-acid dehydratase: Turpa_3106.
10. (S)-3-Methyl-2-oxopentanoic acid <=> L-Isoleucine. L-Isoleucine + 2-Oxoglutarate <=> (S)-3-Methyl-2-oxopentanoic acid + L-Glutamate (R02199, EC 2.6.1.42). Catalysed by branched-chain amino acid aminotransferase: Turpa_2852.

## Histidine biosynthesis, PRPP => histidine (module M00026, complete in this genome)
1. 5-Phospho-alpha-D-ribose 1-diphosphate => 1-(5-Phospho-D-ribosyl)-ATP. 1-(5-Phospho-D-ribosyl)-ATP + Diphosphate <=> ATP + 5-Phospho-alpha-D-ribose 1-diphosphate (R01071, EC 2.4.2.17). Catalysed by ATP phosphoribosyltransferase: Turpa_3970; ATP phosphoribosyltransferase regulatory subunit: Turpa_2179.
2. 1-(5-Phospho-D-ribosyl)-ATP => Phosphoribosyl-AMP. 1-(5-Phospho-D-ribosyl)-ATP + H2O <=> Phosphoribosyl-AMP + Diphosphate (R04035, EC 3.6.1.31). Catalysed by phosphoribosyl-AMP cyclohydrolase / phosphoribosyl-ATP pyrophosphohydrolase: Turpa_3267.
3. Phosphoribosyl-AMP => 5-(5-Phospho-D-ribosylaminoformimino)-1-(5-phosphoribosyl)-imidazole-4-carboxamide. Phosphoribosyl-AMP + H2O <=> 5-(5-Phospho-D-ribosylaminoformimino)-1-(5-phosphoribosyl)-imidazole-4-carboxamide (R04037, EC 3.5.4.19). Catalysed by phosphoribosyl-AMP cyclohydrolase: Turpa_3953; phosphoribosyl-AMP cyclohydrolase / phosphoribosyl-ATP pyrophosphohydrolase: Turpa_3267.
4. 5-(5-Phospho-D-ribosylaminoformimino)-1-(5-phosphoribosyl)-imidazole-4-carboxamide <=> N-(5'-Phospho-D-1'-ribulosylformimino)-5-amino-1-(5''-phospho-D-ribosyl)-4-imidazolecarboxamide (R04640, EC 5.3.1.16). Catalysed by phosphoribosylformimino-5-aminoimidazole carboxamide ribotide isomerase: Turpa_2516.
5. N-(5'-Phospho-D-1'-ribulosylformimino)-5-amino-1-(5''-phospho-D-ribosyl)-4-imidazolecarboxamide => D-erythro-1-(Imidazol-4-yl)glycerol 3-phosphate. N-(5'-Phospho-D-1'-ribulosylformimino)-5-amino-1-(5''-phospho-D-ribosyl)-4-imidazolecarboxamide + L-Glutamine <=> D-erythro-1-(Imidazol-4-yl)glycerol 3-phosphate + 1-(5'-Phosphoribosyl)-5-amino-4-imidazolecarboxamide + L-Glutamate (R04558, EC 4.3.2.10). Catalysed by imidazole glycerol-phosphate synthase subunit HisF: Turpa_3986; imidazole glycerol-phosphate synthase subunit HisH: Turpa_2517.
6. D-erythro-1-(Imidazol-4-yl)glycerol 3-phosphate => 3-(Imidazol-4-yl)-2-oxopropyl phosphate. D-erythro-1-(Imidazol-4-yl)glycerol 3-phosphate <=> 3-(Imidazol-4-yl)-2-oxopropyl phosphate + H2O (R03457, EC 4.2.1.19). Catalysed by imidazoleglycerol-phosphate dehydratase: Turpa_2518.
7. 3-(Imidazol-4-yl)-2-oxopropyl phosphate => L-Histidinol phosphate. L-Histidinol phosphate + 2-Oxoglutarate <=> 3-(Imidazol-4-yl)-2-oxopropyl phosphate + L-Glutamate (R03243, EC 2.6.1.9). Catalysed by histidinol-phosphate aminotransferase: Turpa_3993.
8. L-Histidinol phosphate => L-Histidinol. L-Histidinol phosphate + H2O <=> L-Histidinol + Orthophosphate (R03013, EC 3.1.3.15). Catalysed by histidinol-phosphatase: Turpa_4166.
9. L-Histidinol => L-Histidinal. L-Histidinol + NAD+ <=> L-Histidinal + NADH + H+ (R03012, EC 1.1.1.23). Catalysed by histidinol dehydrogenase: Turpa_3684.
10. L-Histidinal => L-Histidine. L-Histidinal + H2O + NAD+ <=> L-Histidine + NADH + H+ (R01163, EC 1.1.1.23). Catalysed by histidinol dehydrogenase: Turpa_3684.

## Tryptophan biosynthesis, chorismate => tryptophan (module M00023, complete in this genome)
1. Chorismate => Anthranilate. Chorismate + Ammonia <=> Anthranilate + Pyruvate + H2O (R00985, EC 4.1.3.27). Catalysed by anthranilate synthase component I: Turpa_2217; anthranilate synthase component II: Turpa_2218. Alternatively: Chorismate + L-Glutamine <=> Anthranilate + Pyruvate + L-Glutamate (R00986, EC 4.1.3.27). Catalysed by anthranilate synthase component I: Turpa_2217; anthranilate synthase component II: Turpa_2218.
2. Anthranilate => N-(5-Phospho-D-ribosyl)anthranilate. N-(5-Phospho-D-ribosyl)anthranilate + Diphosphate <=> Anthranilate + 5-Phospho-alpha-D-ribose 1-diphosphate (R01073, EC 2.4.2.18). Catalysed by anthranilate phosphoribosyltransferase: Turpa_0395.
3. N-(5-Phospho-D-ribosyl)anthranilate <=> 1-(2-Carboxyphenylamino)-1-deoxy-D-ribulose 5-phosphate (R03509, EC 5.3.1.24). Catalysed by phosphoribosylanthranilate isomerase: Turpa_2331.
4. 1-(2-Carboxyphenylamino)-1-deoxy-D-ribulose 5-phosphate => Indoleglycerol phosphate. 1-(2-Carboxyphenylamino)-1-deoxy-D-ribulose 5-phosphate <=> Indoleglycerol phosphate + CO2 + H2O (R03508, EC 4.1.1.48). Catalysed by indole-3-glycerol phosphate synthase: Turpa_0469.
5. Indoleglycerol phosphate => L-Tryptophan. L-Serine + Indoleglycerol phosphate <=> L-Tryptophan + D-Glyceraldehyde 3-phosphate + H2O (R02722, EC 4.2.1.20). Catalysed by tryptophan synthase alpha chain: Turpa_0282; tryptophan synthase beta chain: Turpa_2626.

## Glycolysis, core module involving three-carbon compounds (module M00002, complete in this genome)
1. Glycerone phosphate <=> D-Glyceraldehyde 3-phosphate. D-Glyceraldehyde 3-phosphate <=> Glycerone phosphate (R01015, EC 5.3.1.1). Catalysed by triosephosphate isomerase (TIM): Turpa_2230.
2. D-Glyceraldehyde 3-phosphate <=> 3-Phospho-D-glyceroyl phosphate. D-Glyceraldehyde 3-phosphate + Orthophosphate + NAD+ <=> 3-Phospho-D-glyceroyl phosphate + NADH + H+ (R01061, EC 1.2.1.12). Catalysed by glyceraldehyde 3-phosphate dehydrogenase (phosphorylating): Turpa_0105.
3. 3-Phospho-D-glyceroyl phosphate <=> 3-Phospho-D-glycerate. ATP + 3-Phospho-D-glycerate <=> ADP + 3-Phospho-D-glyceroyl phosphate (R01512, EC 2.7.2.3). Catalysed by phosphoglycerate kinase: Turpa_3163.
4. 3-Phospho-D-glycerate <=> 2-Phospho-D-glycerate. 2-Phospho-D-glycerate <=> 3-Phospho-D-glycerate (R01518, EC 5.4.2.11). Catalysed by 2,3-bisphosphoglycerate-dependent phosphoglycerate mutase: Turpa_2252.
5. 2-Phospho-D-glycerate <=> Phosphoenolpyruvate. 2-Phospho-D-glycerate <=> Phosphoenolpyruvate + H2O (R00658, EC 4.2.1.11). Catalysed by enolase 1/2/3: Turpa_2113.
6. Phosphoenolpyruvate => Pyruvate. ATP + Pyruvate <=> ADP + Phosphoenolpyruvate (R00200, EC 2.7.1.40). Catalysed by pyruvate kinase: Turpa_3109.

## Threonine biosynthesis, aspartate => homoserine => threonine (module M00018, complete in this genome)
1. L-Aspartate => 4-Phospho-L-aspartate. ATP + L-Aspartate <=> ADP + 4-Phospho-L-aspartate (R00480, EC 2.7.2.4). Catalysed by aspartate kinase: Turpa_0262.
2. 4-Phospho-L-aspartate => L-Aspartate 4-semialdehyde. L-Aspartate 4-semialdehyde + Orthophosphate + NADP+ <=> 4-Phospho-L-aspartate + NADPH + H+ (R02291, EC 1.2.1.11). Catalysed by aspartate-semialdehyde dehydrogenase: Turpa_2404.
3. L-Aspartate 4-semialdehyde => L-Homoserine. L-Homoserine + NAD+ <=> L-Aspartate 4-semialdehyde + NADH + H+ (R01773, EC 1.1.1.3). Catalysed by homoserine dehydrogenase: Turpa_2739. Alternatively: L-Homoserine + NADP+ <=> L-Aspartate 4-semialdehyde + NADPH + H+ (R01775, EC 1.1.1.3). Catalysed by homoserine dehydrogenase: Turpa_2739.
4. L-Homoserine => O-Phospho-L-homoserine. ATP + L-Homoserine <=> ADP + O-Phospho-L-homoserine (R01771, EC 2.7.1.39). Catalysed by homoserine kinase: Turpa_2512.
5. O-Phospho-L-homoserine => L-Threonine. O-Phospho-L-homoserine + H2O <=> L-Threonine + Orthophosphate (R01466, EC 4.2.3.1). Catalysed by threonine synthase: Turpa_0096.

## Ornithine biosynthesis, glutamate => ornithine (module M00028, complete in this genome)
1. L-Glutamate => N-Acetyl-L-glutamate. Acetyl-CoA + L-Glutamate <=> CoA + N-Acetyl-L-glutamate (R00259, EC 2.3.1.1). Catalysed by amino-acid N-acetyltransferase: Turpa_0805; glutamate N-acetyltransferase / amino-acid N-acetyltransferase: Turpa_1996.
2. N-Acetyl-L-glutamate => N-Acetyl-L-glutamate 5-phosphate. ATP + N-Acetyl-L-glutamate <=> ADP + N-Acetyl-L-glutamate 5-phosphate (R02649, EC 2.7.2.8). Catalysed by acetylglutamate kinase: Turpa_2787.
3. N-Acetyl-L-glutamate 5-phosphate => N-Acetyl-L-glutamate 5-semialdehyde. N-Acetyl-L-glutamate 5-semialdehyde + Orthophosphate + NADP+ <=> N-Acetyl-L-glutamate 5-phosphate + NADPH + H+ (R03443, EC 1.2.1.38). Catalysed by N-acetyl-gamma-glutamyl-phosphate reductase: Turpa_3011.
4. N-Acetyl-L-glutamate 5-semialdehyde => N-Acetylornithine. N-Acetylornithine + 2-Oxoglutarate <=> N-Acetyl-L-glutamate 5-semialdehyde + L-Glutamate (R02283, EC 2.6.1.11). Catalysed by acetylornithine/N-succinyldiaminopimelate aminotransferase: Turpa_3884.
5. N-Acetylornithine => L-Ornithine. N-Acetylornithine + L-Glutamate <=> L-Ornithine + N-Acetyl-L-glutamate (R02282, EC 2.3.1.35). Catalysed by glutamate N-acetyltransferase / amino-acid N-acetyltransferase: Turpa_1996.

## Pentose phosphate pathway, non-oxidative phase, fructose-6P => ribose-5P (module M00007, complete in this genome)
1. D-Fructose 6-phosphate + D-Glyceraldehyde 3-phosphate <=> D-Erythrose 4-phosphate + D-Xylulose 5-phosphate (R01067, EC 2.2.1.1). Catalysed by transketolase: Turpa_3678, Turpa_4076.
2. D-Erythrose 4-phosphate + D-Fructose 6-phosphate <=> Sedoheptulose 7-phosphate + D-Glyceraldehyde 3-phosphate. Sedoheptulose 7-phosphate + D-Glyceraldehyde 3-phosphate <=> D-Erythrose 4-phosphate + D-Fructose 6-phosphate (R08575, EC 2.2.1.2). Catalysed by transaldolase: Turpa_1926.
3. Sedoheptulose 7-phosphate + D-Glyceraldehyde 3-phosphate <=> D-Ribose 5-phosphate + D-Xylulose 5-phosphate (R01641, EC 2.2.1.1). Catalysed by transketolase: Turpa_3678, Turpa_4076.
4. D-Xylulose 5-phosphate <=> D-Ribulose 5-phosphate. D-Ribulose 5-phosphate <=> D-Xylulose 5-phosphate (R01529, EC 5.1.3.1). Catalysed by ribulose-phosphate 3-epimerase: Turpa_2914.
5. D-Ribulose 5-phosphate <=> D-Ribose 5-phosphate. D-Ribose 5-phosphate <=> D-Ribulose 5-phosphate (R01056, EC 5.3.1.6). Catalysed by ribose 5-phosphate isomerase B: Turpa_0115.

## Isoleucine biosynthesis, pyruvate => 2-oxobutanoate (module M00535, complete in this genome)
1. Pyruvate => (R)-2-Methylmalate. Acetyl-CoA + Pyruvate + H2O <=> (R)-2-Methylmalate + CoA (R07399, EC 2.3.3.21). Catalysed by (R)-citramalate synthase: Turpa_3844.
2. (R)-2-Methylmalate => 2-Methylmaleate. (R)-2-Methylmalate <=> 2-Methylmaleate + H2O (R03896, EC 4.2.1.35). Catalysed by 3-isopropylmalate/(R)-2-methylmalate dehydratase large subunit: Turpa_3139; 3-isopropylmalate/(R)-2-methylmalate dehydratase small subunit: Turpa_3138.
3. 2-Methylmaleate => D-erythro-3-Methylmalate. 2-Methylmaleate + H2O <=> D-erythro-3-Methylmalate (R03898, EC 4.2.1.35). Catalysed by 3-isopropylmalate/(R)-2-methylmalate dehydratase large subunit: Turpa_3139; 3-isopropylmalate/(R)-2-methylmalate dehydratase small subunit: Turpa_3138.
4. D-erythro-3-Methylmalate => 2-Oxobutanoate. 2-Oxobutanoate + CO2 + NADH + H+ <=> D-erythro-3-Methylmalate + NAD+ (R00994, EC 1.1.1.85). Catalysed by 3-isopropylmalate dehydrogenase: Turpa_1971.

## Serine biosynthesis, glycerate-3P => serine (module M00020, complete in this genome)
1. 3-Phospho-D-glycerate <=> 3-Phosphonooxypyruvate. 3-Phospho-D-glycerate + NAD+ <=> 3-Phosphonooxypyruvate + NADH + H+ (R01513, EC 1.1.1.95). Catalysed by D-3-phosphoglycerate dehydrogenase / 2-oxoglutarate reductase: Turpa_2630.
2. 3-Phosphonooxypyruvate <=> O-Phospho-L-serine. O-Phospho-L-serine + 2-Oxoglutarate <=> 3-Phosphonooxypyruvate + L-Glutamate (R04173, EC 2.6.1.52). Catalysed by phosphoserine aminotransferase: Turpa_2065.
3. O-Phospho-L-serine => L-Serine. O-Phospho-L-serine + H2O <=> L-Serine + Orthophosphate (R00582, EC 3.1.3.3). Catalysed by phosphoserine phosphatase: Turpa_3082.

## Citrate cycle, first carbon oxidation, oxaloacetate => 2-oxoglutarate (module M00010, complete in this genome)
1. Oxaloacetate + Acetyl-CoA => Citrate. Citrate + CoA <=> Acetyl-CoA + H2O + Oxaloacetate (R00351, EC 2.3.3.1). Catalysed by citrate synthase: Turpa_1574, Turpa_2989, Turpa_4157.
2. Citrate => Isocitrate. Citrate <=> cis-Aconitate + H2O (R01325, EC 4.2.1.3). Catalysed by aconitate hydratase: Turpa_0422. Then: Isocitrate <=> cis-Aconitate + H2O (R01900, EC 4.2.1.3). Catalysed by aconitate hydratase: Turpa_0422. Alternatively: Citrate <=> Isocitrate (R01324, EC 4.2.1.3). Catalysed by aconitate hydratase: Turpa_0422.
3. Isocitrate => 2-Oxoglutarate. Isocitrate + NADP+ <=> Oxalosuccinate + NADPH + H+ (R01899, EC 1.1.1.42). Catalysed by isocitrate dehydrogenase: Turpa_0399, Turpa_1214. Then: Oxalosuccinate <=> 2-Oxoglutarate + CO2 (R00268, EC 1.1.1.42). Catalysed by isocitrate dehydrogenase: Turpa_0399, Turpa_1214. Alternatively: Isocitrate + NADP+ <=> 2-Oxoglutarate + CO2 + NADPH + H+ (R00267, EC 1.1.1.42). Catalysed by isocitrate dehydrogenase: Turpa_0399, Turpa_1214.

## Proline biosynthesis, glutamate => proline (module M00015, complete in this genome)
1. L-Glutamate => L-Glutamyl 5-phosphate. ATP + L-Glutamate <=> ADP + L-Glutamyl 5-phosphate (R00239, EC 2.7.2.11). Catalysed by glutamate 5-kinase: Turpa_2202.
2. L-Glutamyl 5-phosphate => L-Glutamate 5-semialdehyde. L-Glutamate 5-semialdehyde + Orthophosphate + NADP+ <=> L-Glutamyl 5-phosphate + NADPH + H+ (R03313, EC 1.2.1.41). Catalysed by glutamate-5-semialdehyde dehydrogenase: Turpa_2728.
3. L-Glutamate 5-semialdehyde => (S)-1-Pyrroline-5-carboxylate. L-Glutamate 5-semialdehyde <=> (S)-1-Pyrroline-5-carboxylate + H2O (R03314). Non-enzymatic.
4. (S)-1-Pyrroline-5-carboxylate => L-Proline. L-Proline + NADP+ <=> (S)-1-Pyrroline-5-carboxylate + NADPH + H+ (R01251, EC 1.5.1.2). Catalysed by pyrroline-5-carboxylate reductase: Turpa_3019.

## Arginine biosynthesis, ornithine => arginine (module M00844, complete in this genome)
1. Carbamoyl phosphate + L-Ornithine => L-Citrulline. Carbamoyl phosphate + L-Ornithine <=> Orthophosphate + L-Citrulline (R01398, EC 2.1.3.3). Catalysed by ornithine carbamoyltransferase: Turpa_4013.
2. L-Citrulline + L-Aspartate => N-(L-Arginino)succinate. ATP + L-Citrulline + L-Aspartate <=> AMP + Diphosphate + N-(L-Arginino)succinate (R01954, EC 6.3.4.5). Catalysed by argininosuccinate synthase: Turpa_2847.
3. N-(L-Arginino)succinate => L-Arginine + Fumarate. N-(L-Arginino)succinate <=> Fumarate + L-Arginine (R01086, EC 4.3.2.1). Catalysed by argininosuccinate lyase: Turpa_3119.

## Cysteine biosynthesis, serine => cysteine (module M00021, complete in this genome)
1. L-Serine => O-Acetyl-L-serine. L-Serine + Acetyl-CoA <=> O-Acetyl-L-serine + CoA (R00586, EC 2.3.1.30). Catalysed by serine O-acetyltransferase: Turpa_0375.
2. O-Acetyl-L-serine + Hydrogen sulfide => L-Cysteine. O-Acetyl-L-serine + Hydrogen sulfide <=> L-Cysteine + Acetate (R00897, EC 2.5.1.47). Catalysed by cysteine synthase: Turpa_2723.

## Lysine biosynthesis, succinyl-DAP pathway, aspartate => lysine (module M00016, partly present)
1. L-Aspartate => 4-Phospho-L-aspartate. Reaction R00480 (Turpa_0262), as in step 1 of module M00018.
2. 4-Phospho-L-aspartate => L-Aspartate 4-semialdehyde. Reaction R02291 (Turpa_2404), as in step 2 of module M00018.
3. L-Aspartate 4-semialdehyde => (2S,4S)-4-Hydroxy-2,3,4,5-tetrahydrodipicolinate. L-Aspartate 4-semialdehyde + Pyruvate <=> (2S,4S)-4-Hydroxy-2,3,4,5-tetrahydrodipicolinate + H2O (R10147, EC 4.3.3.7). Catalysed by 4-hydroxy-tetrahydrodipicolinate synthase: Turpa_2394.
4. (2S,4S)-4-Hydroxy-2,3,4,5-tetrahydrodipicolinate => 2,3,4,5-Tetrahydrodipicolinate. 2,3,4,5-Tetrahydrodipicolinate + NAD+ + H2O <=> (2S,4S)-4-Hydroxy-2,3,4,5-tetrahydrodipicolinate + NADH + H+ (R04198, EC 1.17.1.8). Catalysed by 4-hydroxy-tetrahydrodipicolinate reductase: Turpa_2395. Alternatively: 2,3,4,5-Tetrahydrodipicolinate + NADP+ + H2O <=> (2S,4S)-4-Hydroxy-2,3,4,5-tetrahydrodipicolinate + NADPH + H+ (R04199, EC 1.17.1.8). Catalysed by 4-hydroxy-tetrahydrodipicolinate reductase: Turpa_2395.
5. 2,3,4,5-Tetrahydrodipicolinate => N-Succinyl-2-L-amino-6-oxoheptanedioate. Succinyl-CoA + 2,3,4,5-Tetrahydrodipicolinate + H2O <=> CoA + N-Succinyl-2-L-amino-6-oxoheptanedioate (R04365, EC 2.3.1.117). Catalysed by 2,3,4,5-tetrahydropyridine-2,6-dicarboxylate N-succinyltransferase: Turpa_2480.
6. N-Succinyl-2-L-amino-6-oxoheptanedioate => N-Succinyl-LL-2,6-diaminoheptanedioate. N-Succinyl-LL-2,6-diaminoheptanedioate + 2-Oxoglutarate <=> N-Succinyl-2-L-amino-6-oxoheptanedioate + L-Glutamate (R04475, EC 2.6.1.17). Catalysed by acetylornithine/N-succinyldiaminopimelate aminotransferase: Turpa_3884.
7. N-Succinyl-LL-2,6-diaminoheptanedioate => LL-2,6-Diaminoheptanedioate. Reaction R02734. No gene is listed for this step.
8. LL-2,6-Diaminoheptanedioate <=> meso-2,6-Diaminoheptanedioate (R02735, EC 5.1.1.7). Catalysed by diaminopimelate epimerase: Turpa_4134.
9. meso-2,6-Diaminoheptanedioate => L-Lysine. meso-2,6-Diaminoheptanedioate <=> L-Lysine + CO2 (R00451, EC 4.1.1.20). Catalysed by diaminopimelate decarboxylase: Turpa_0629.

## Methionine biosynthesis, aspartate => homoserine => methionine (module M00017, partly present)
1. L-Aspartate => 4-Phospho-L-aspartate. Reaction R00480 (Turpa_0262), as in step 1 of module M00018.
2. 4-Phospho-L-aspartate => L-Aspartate 4-semialdehyde. Reaction R02291 (Turpa_2404), as in step 2 of module M00018.
3. L-Aspartate 4-semialdehyde => L-Homoserine. Reaction R01773 (Turpa_2739), as in step 3 of module M00018. Alternatively: Reaction R01775 (Turpa_2739), as in step 3 of module M00018.
4. L-Homoserine => O-Succinyl-L-homoserine. Succinyl-CoA + L-Homoserine <=> CoA + O-Succinyl-L-homoserine (R01777, EC 2.3.1.46). Catalysed by homoserine O-acetyltransferase/O-succinyltransferase: Turpa_0662.
5. O-Succinyl-L-homoserine => L-Cystathionine. O-Succinyl-L-homoserine + L-Cysteine <=> L-Cystathionine + Succinate (R03260, EC 2.5.1.48). Catalysed by cystathionine gamma-synthase: Turpa_0097.
6. From the product of step 3: L-Homoserine => O-Phospho-L-homoserine. Reaction R01771 (Turpa_2512), as in step 4 of module M00018.
7. O-Phospho-L-homoserine => L-Cystathionine. Reaction R13363. No gene is listed for this step.
8. L-Cystathionine => L-Homocysteine. Reaction R01286. No gene is listed for this step.
9. L-Homocysteine => L-Methionine. 5-Methyltetrahydrofolate + L-Homocysteine <=> Tetrahydrofolate + L-Methionine (R00946, EC 2.1.1.13). Catalysed by 5-methyltetrahydrofolate--homocysteine methyltransferase: Turpa_2126.

## Shikimate pathway, phosphoenolpyruvate + erythrose-4P => chorismate (module M00022, partly present)
1. Phosphoenolpyruvate + D-Erythrose 4-phosphate => 2-Dehydro-3-deoxy-D-arabino-heptonate 7-phosphate. Phosphoenolpyruvate + D-Erythrose 4-phosphate + H2O <=> 2-Dehydro-3-deoxy-D-arabino-heptonate 7-phosphate + Orthophosphate (R01826, EC 2.5.1.54). Catalysed by 3-deoxy-7-phosphoheptulonate synthase: Turpa_1841, Turpa_4044.
2. 2-Dehydro-3-deoxy-D-arabino-heptonate 7-phosphate => 3-Dehydroquinate. 2-Dehydro-3-deoxy-D-arabino-heptonate 7-phosphate <=> 3-Dehydroquinate + Orthophosphate (R03083, EC 4.2.3.4). Catalysed by 3-dehydroquinate synthase: Turpa_3885.
3. 3-Dehydroquinate => 3-Dehydroshikimate. 3-Dehydroquinate <=> 3-Dehydroshikimate + H2O (R03084, EC 4.2.1.10). Catalysed by 3-dehydroquinate dehydratase II: Turpa_3886.
4. 3-Dehydroshikimate => Shikimate. Reaction R02413. No gene is listed for this step.
5. Shikimate => Shikimate 3-phosphate. ATP + Shikimate <=> ADP + Shikimate 3-phosphate (R02412, EC 2.7.1.71). Catalysed by shikimate kinase: Turpa_2937.
6. Shikimate 3-phosphate => 5-O-(1-Carboxyvinyl)-3-phosphoshikimate. Phosphoenolpyruvate + Shikimate 3-phosphate <=> Orthophosphate + 5-O-(1-Carboxyvinyl)-3-phosphoshikimate (R03460, EC 2.5.1.19). Catalysed by 3-phosphoshikimate 1-carboxyvinyltransferase: Turpa_2713.
7. 5-O-(1-Carboxyvinyl)-3-phosphoshikimate => Chorismate. 5-O-(1-Carboxyvinyl)-3-phosphoshikimate <=> Chorismate + Orthophosphate (R01714, EC 4.2.3.5). Catalysed by chorismate synthase: Turpa_0893.

## Tyrosine biosynthesis, chorismate => HPP => tyrosine (module M00025, partly present)
1. Chorismate <=> Prephenate (R01715, EC 5.4.99.5). Catalysed by chorismate mutase / prephenate dehydratase: Turpa_3841.
2. Prephenate => 3-(4-Hydroxyphenyl)pyruvate. Prephenate + NAD+ <=> 3-(4-Hydroxyphenyl)pyruvate + CO2 + NADH + H+ (R01728, EC 1.3.1.12). Catalysed by prephenate dehydrogenase: Turpa_3910.
3. 3-(4-Hydroxyphenyl)pyruvate => L-Tyrosine. L-Tyrosine + 2-Oxoglutarate <=> 3-(4-Hydroxyphenyl)pyruvate + L-Glutamate (R00734, EC 2.6.1.1, 2.6.1.9). Catalysed by aspartate aminotransferase: Turpa_0113; histidinol-phosphate aminotransferase: Turpa_3993.

## Further reactions
  L-Methionine => S-Adenosyl-L-methionine. Orthophosphate + Diphosphate + S-Adenosyl-L-methionine <=> ATP + L-Methionine + H2O (R00177, EC 2.5.1.6). Catalysed by S-adenosylmethionine synthetase: Turpa_2261.
  D-Fructose 6-phosphate <=> D-Fructose 1,6-bisphosphate. ATP + D-Fructose 6-phosphate <=> ADP + D-Fructose 1,6-bisphosphate (R00756, EC 2.7.1.11). Catalysed by 6-phosphofructokinase 1: Turpa_0418, Turpa_0990.
  D-Fructose 1,6-bisphosphate <=> D-Glyceraldehyde 3-phosphate. D-Fructose 1,6-bisphosphate <=> Glycerone phosphate + D-Glyceraldehyde 3-phosphate (R01068, EC 4.1.2.13). Catalysed by fructose-bisphosphate aldolase, class I: Turpa_0648.
  Prephenate => Phenylpyruvate. Prephenate <=> Phenylpyruvate + H2O + CO2 (R01373, EC 4.2.1.51). Catalysed by chorismate mutase / prephenate dehydratase: Turpa_3841.
  Phenylpyruvate => L-Phenylalanine. L-Phenylalanine + 2-Oxoglutarate <=> Phenylpyruvate + L-Glutamate (R00694, EC 2.6.1.1, 2.6.1.9). Catalysed by aspartate aminotransferase: Turpa_0113; histidinol-phosphate aminotransferase: Turpa_3993.
  L-Arogenate => L-Phenylalanine. L-Arogenate <=> L-Phenylalanine + H2O + CO2 (R00691, EC 4.2.1.51). Catalysed by chorismate mutase / prephenate dehydratase: Turpa_3841.
  D-Ribose 5-phosphate => 5-Phospho-alpha-D-ribose 1-diphosphate. ATP + D-Ribose 5-phosphate <=> AMP + 5-Phospho-alpha-D-ribose 1-diphosphate (R01049, EC 2.7.6.1). Catalysed by ribose-phosphate pyrophosphokinase: Turpa_2711.
  3-Methyl-2-oxobutanoic acid => alpha-Isopropylmalate. alpha-Isopropylmalate + CoA <=> Acetyl-CoA + 3-Methyl-2-oxobutanoic acid + H2O (R01213, EC 2.3.3.13). Catalysed by 2-isopropylmalate synthase: Turpa_3611.
  alpha-Isopropylmalate => (2R,3S)-3-Isopropylmalate. (2R,3S)-3-Isopropylmalate <=> alpha-Isopropylmalate (R10170, EC 4.2.1.33). Catalysed by 3-isopropylmalate/(R)-2-methylmalate dehydratase large subunit: Turpa_3139; 3-isopropylmalate/(R)-2-methylmalate dehydratase small subunit: Turpa_3138.
  (2R,3S)-3-Isopropylmalate => 4-Methyl-2-oxopentanoate. (2R,3S)-3-Isopropylmalate + NAD+ <=> 4-Methyl-2-oxopentanoate + CO2 + NADH + H+ (R10052, EC 1.1.1.85). Catalysed by 3-isopropylmalate dehydrogenase: Turpa_1971.
  L-Aspartate <=> Oxaloacetate. L-Aspartate + 2-Oxoglutarate <=> Oxaloacetate + L-Glutamate (R00355, EC 2.6.1.1). Catalysed by aspartate aminotransferase: Turpa_0113.
  L-Aspartate => L-Asparagine. ATP + L-Aspartate + L-Glutamine + H2O <=> AMP + Diphosphate + L-Asparagine + L-Glutamate (R00578, EC 6.3.5.4). Catalysed by asparagine synthase (glutamine-hydrolysing): Turpa_0317, Turpa_0324.
  L-Glutamate => L-Glutamine. ATP + L-Glutamate + Ammonia <=> ADP + Orthophosphate + L-Glutamine (R00253, EC 6.3.1.2). Catalysed by glutamine synthetase: Turpa_3747, Turpa_3989.
  L-Glutamine => L-Glutamate. 2 L-Glutamate + NADP+ <=> L-Glutamine + 2-Oxoglutarate + NADPH + H+ (R00114, EC 1.4.1.13). Catalysed by glutamate synthase (NADPH) small chain: Turpa_0899.
  Glycine <=> L-Serine. 5,10-Methylenetetrahydrofolate + Glycine + H2O <=> Tetrahydrofolate + L-Serine (R00945, EC 2.1.2.1). Catalysed by glycine hydroxymethyltransferase: Turpa_3190.
  (S)-1-Pyrroline-5-carboxylate => L-Proline. L-Proline + NAD+ <=> (S)-1-Pyrroline-5-carboxylate + NADH + H+ (R01248, EC 1.5.1.2). Catalysed by pyrroline-5-carboxylate reductase: Turpa_3019.
  O-Phospho-L-serine => L-Cysteine. O-Phospho-L-serine + Hydrogen sulfide <=> L-Cysteine + Orthophosphate (R07274, EC 2.5.1.47). Catalysed by cysteine synthase: Turpa_2723.
  L-Histidinol => L-Histidine. L-Histidinol + 2 NAD+ + H2O <=> L-Histidine + 2 NADH + 2 H+ (R01158, EC 1.1.1.23). Catalysed by histidinol dehydrogenase: Turpa_3684.
  L-Leucine <=> 4-Methyl-2-oxopentanoate. L-Leucine + 2-Oxoglutarate <=> 4-Methyl-2-oxopentanoate + L-Glutamate (R01090, EC 2.6.1.42). Catalysed by branched-chain amino acid aminotransferase: Turpa_2852.

## Modules complete in this genome
  Valine/isoleucine biosynthesis, pyruvate => valine / 2-oxobutanoate => isoleucine (M00019)
  Serine biosynthesis, glycerate-3P => serine (M00020)
  Cysteine biosynthesis, serine => cysteine (M00021)
  Tryptophan biosynthesis, chorismate => tryptophan (M00023)
  Histidine biosynthesis, PRPP => histidine (M00026)
  Ornithine biosynthesis, glutamate => ornithine (M00028)
  Citrate cycle, first carbon oxidation, oxaloacetate => 2-oxoglutarate (M00010)
  Glycolysis, core module involving three-carbon compounds (M00002)
  PRPP biosynthesis, ribose-5P => PRPP (M00005)
  Pentose phosphate pathway, non-oxidative phase, fructose-6P => ribose-5P (M00007)
  Proline biosynthesis, glutamate => proline (M00015)
  Threonine biosynthesis, aspartate => homoserine => threonine (M00018)
  Isoleucine biosynthesis, pyruvate => 2-oxobutanoate (M00535)
  Leucine biosynthesis, 2-oxoisovalerate => 2-oxoisocaproate (M00432)
  Arginine biosynthesis, ornithine => arginine (M00844)
